Reactions with no subsystem in Chlamydia trachomatis A/7249 (part 1 of 3)
Subsystem of Path2Models BMID000000142300, a genome-scale metabolic model of Chlamydia trachomatis A/7249. It holds 364 reactions and 152 genes.

reaction | equation | compartment | EC | gene rule | PMID
MNXR48459_i: 3-methyl-2-oxobutanoate:[dihydrolipoyllysine-residue (2-methylpropanoyl)transferase] lipoyllysine 2-oxidoreductase (decarboxylating, acceptor-2-methylpropanoylating) | H(+) + 3-methyl-2-oxobutanoate + Enzyme N6-(lipoyl)lysine <=> CO(2) + [Dihydrolipoyllysine-residue (2-methylpropanoyl)transferase] S-(2-methylpropanoyl)dihydrolipoyllysine | intracellular | 1.2.4.4 | A7249_00362 | -
MNXR48658_i: (S)-3-Methyl-2-oxopentanoate:[dihydrolipoyllysine-residue (2-methylpropanoyl)transferase] lipoyllysine 2-oxidoreductase (decarboxylating, acceptor-2-methylpropanoylating) | H(+) + (S)-3-methyl-2-oxovalerate + Enzyme N6-(lipoyl)lysine <=> CO(2) + [Dihydrolipoyllysine-residue (2-methylpropanoyl)transferase] S-(2-methylbutanoyl)dihydrolipoyllysine | intracellular | 1.2.4.4 | A7249_00362 | -
MNXR48460_i: 4-methyl-2-oxopentanoate:[dihydrolipoyllysine-residue (2-methylpropanoyl)transferase] lipoyllysine 2-oxidoreductase (decarboxylating, acceptor-2-methylpropanoylating) | H(+) + 4-methyl-2-oxopentanoate + Enzyme N6-(lipoyl)lysine <=> CO(2) + [Dihydrolipoyllysine-residue (2-methylpropanoyl)transferase] S-(3-methylbutanoyl)dihydrolipoyllysine | intracellular | 1.2.4.4 | A7249_00362 | -
MNXR4132_i: pyruvate:NAD+ 2-oxidoreductase (CoA-acetylating) | CoA + pyruvate + NAD(+) <=> NADH(2-) + CO(2) + acetyl-CoA(4-) | intracellular | 1.2.1.-, 1.2.1.51, 1.2.4.1, 1.8.1.4, 2.3.1.12 | A7249_00261 or A7249_00262 or A7249_00263 or A7249_00597 or MetaCyc_GJU4_259_MONOMER or MetaCyc_GJU4_260_MONOMER or MetaCyc_GJU4_261_MONOMER | -
MNXR48676_i: Acetyl-CoA:carbon-dioxide ligase (ADP-forming) | acetyl-CoA(4-) + Carboxybiotin-carboxyl-carrier protein <=> malonyl-CoA(5-) + Holo-[carboxylase] | intracellular | 6.4.1.2 | A7249_00126 or A7249_00127 or A7249_00281 or A7249_00309 | -
MNXR48675_i: biotin-carboxyl-carrier-protein:carbon-dioxide ligase (ADP-forming) | ATP + bicarbonate + Holo-[carboxylase] <=> Carboxybiotin-carboxyl-carrier protein + ADP + phosphate | intracellular | 6.3.4.14 | A7249_00127 or A7249_00126 or A7249_00281 or A7249_00309 | -
MNXR61852_i | H(+) + ADP + phosphate + malonyl-CoA <=> acetyl-CoA(4-) + ATP + bicarbonate | intracellular | 6.4.1.2 | MetaCyc_GJU4_127_MONOMER or MetaCyc_GJU4_279_MONOMER or MetaCyc_GJU4_307_MONOMER | -
MNXR6776_i | oxaloacetate + phosphate <=> bicarbonate + phosphoenolpyruvate | intracellular | 4.1.1.31 | - | -
MNXR20175_i | H(+) + a carboxylated-biotinylated [BCCP dimer] + ADP + phosphate <=> ATP + bicarbonate + a biotinylated [BCCP dimer] | intracellular | 6.3.4.14 | MetaCyc_GJU4_128_MONOMER | -
MNXR22800_i | 2 a biotinylated [BCCP monomer] <=> a biotinylated [BCCP dimer] | intracellular | - | - | -
MNXR63875_i | a biotinylated [BCCP dimer] + malonyl-CoA <=> a carboxylated-biotinylated [BCCP dimer] + acetyl-CoA(4-) | intracellular | 6.4.1.2 | MetaCyc_GJU4_279_MONOMER or MetaCyc_GJU4_307_MONOMER | -
MNXR61943_i | H(+) + acetyl-CoA(4-) + NADPH + malonyl-CoA <=> CoA + CO(2) + oleate + NADP(+) | intracellular | 2.3.1.85 | MetaCyc_GJU4_863_MONOMER | -
MNXR595_i: 2-Oxoglutarate dehydrogenase complex | CoA + 2-oxoglutarate + NAD(+) <=> NADH(2-) + CO(2) + succinyl-CoA(5-) | intracellular | 1.2.1.52, 1.2.4.2, 1.8.1.4, 2.3.1.61 | A7249_00056 or A7249_00057 or A7249_00427 or A7249_00597 | -
MNXR48458_i: 2-oxoglutarate:[dihydrolipoyllysine-residue succinyltransferase]-lipoyllysine 2-oxidoreductase (decarboxylating, acceptor-succinylating) | 2 H(+) + 2-oxoglutarate + Enzyme N6-(lipoyl)lysine <=> CO(2) + [Dihydrolipoyllysine-residue succinyltransferase] S-succinyldihydrolipoyllysine | intracellular | 1.2.4.2 | A7249_00056 or A7249_00057 or A7249_00427 or A7249_00597 | -
MNXR63219_i | H(+) + a 2(R)-hydroperoxy fatty acid <=> CO(2) + H2O + fatty aldehyde | intracellular | - | - | -
MNXR4550_i: pyruvate carboxy-lyase (acetaldehyde-forming) | H(+) + pyruvate <=> CO(2) + acetaldehyde | intracellular | 4.1.1.1, 4.1.1.7, 4.1.1.72, 4.1.1.74, 4.1.1.82 | MetaCyc_GJU4_89_MONOMER | -
MNXR63891_i | 2-amino-3-hydroxybutanoic acid <=> glycine + acetaldehyde | intracellular | 4.1.2.5 | MetaCyc_GJU4_458_MONOMER | -
MNXR22261_i | H(+) + 2-iminoacetate + hydrogen peroxide <=> glycine + dioxygen | intracellular | 1.4.3.19 | - | -
MNXR20389_i | glycine + a [glycine-cleavage complex H protein] N6-lipoyl-L-lysine <=> a [glycine-cleavage complex H protein] N6-aminomethyldihydrolipoyl-L-lysine + CO(2) | intracellular | 1.4.4.2 | - | -
MNXR20390_i | a [glycine-cleavage complex H protein] N6-aminomethyldihydrolipoyl-L-lysine + (6S)-5,6,7,8-tetrahydrofolate <=> a [glycine-cleavage complex H protein] N6-dihydrolipoyl-L-lysine + NH4(+) + (6R)-5,10-methylenetetrahydrofolate | intracellular | 2.1.2.10 | - | -
MNXR23378_i | H(+) + NADH(2-) + a [glycine-cleavage complex H protein] N6-lipoyl-L-lysine <=> a [glycine-cleavage complex H protein] N6-dihydrolipoyl-L-lysine + NAD(+) | intracellular | 1.8.1.4 | MetaCyc_GJU4_588_MONOMER | -
MNXR22552_i | NADH(2-) + CO(2) + D-ribulose 5-phosphate(2-) <=> 6-phosphonatooxy-D-gluconate + NAD(+) | intracellular | 1.1.1.- | - | -
MNXR61625_i | CoA + 2-oxoglutarate + NAD(+) <=> NADH(2-) + CO(2) + succinyl-CoA | intracellular | - | MetaCyc_GJU4_57_MONOMER | -
MNXR64187_i | ADP + phosphate + succinyl-CoA <=> CoA + succinate(2-) + ATP | intracellular | 6.2.1.5 | MetaCyc_GJU4_874_MONOMER or MetaCyc_GJU4_875_MONOMER | -
MNXR56677_i: succinate:acceptor oxidoreductase | AH2 + fumarate(2-) <=> succinate(2-) + an oxidized electron acceptor | intracellular | 1.3.99.1 | A7249_00631 or A7249_00633 or A7249_00634 | -
MNXR57578_i | 2 H(+) + 2-iminoacetate + 5'-deoxyadenosine + L-methionine zwitterion + 4-methylphenol + an oxidized electron acceptor <=> S-adenosyl-L-methionine + AH2 + L-tyrosine zwitterion | intracellular | 4.1.99.19 | - | -
MNXR62055_i | H2O + 3-demethylubiquinol-8 + an oxidized electron acceptor <=> 5-methoxy-2-methyl-3-octaprenylhydroquinone + AH2 + dioxygen | intracellular | 1.14.-.- | - | -
MNXR36762_i | H(+) + 5-methoxy-2-methyl-3-octaprenylhydroquinone + S-adenosyl-L-homocysteine <=> S-adenosyl-L-methionine + 6-methoxy-2-octaprenylhydroquinone | intracellular | 2.1.1.201 | MetaCyc_GJU4_454_MONOMER | -
MNXR36761_i | H2O + NADP(+) + 6-methoxy-2-octaprenylhydroquinone <=> H(+) + 2-methoxy-6-(all-trans-octaprenyl)phenol + dioxygen + NADPH | intracellular | 1.14.13.- | - | -
MNXR22215_i | 2 Fe(2+) + 2 dioxygen <=> 2 Fe(3+) + 2 superoxide | intracellular | - | - | -
MNXR62621_i | H(+) + Fe(2+) + hydrogen peroxide <=> Fe(3+) + H2O + hydroxyl | intracellular | - | - | -
MNXR62372_i | H(+) + 8-oxo-dGTP <=> dGTP(3-) + hydroxyl | intracellular | - | - | -
MNXR62371_i | H(+) + 8-oxo-GTP <=> GTP + hydroxyl | intracellular | - | - | -
MNXR24366_i | H2O + dGTP(3-) + an oxidized flavodoxin <=> a reduced flavodoxin + GTP | intracellular | - | - | -
RXN-13837 | 7-oxoheptanoyl-[acyl-carrier-protein]: + an oxidized flavodoxin + H2O <=> a pimelyl-[acp] + a reduced flavodoxin + H(+) | intracellular | - | - | -
MNXR37414_i | H(+) + a pimelyl-[acp] + L-alanine zwitterion <=> 8-amino-7-oxononanoic acid zwitterion + CO(2) + holo-[acyl-carrier protein] | intracellular | 2.3.1.47 | MetaCyc_GJU4_826_MONOMER | -
MNXR38093_i | H(+) + UDP-2,3-bis(3-hydroxytetradecanoyl)-D-glucosamine(2-) + holo-[acyl-carrier protein] <=> UDP-3-O-[(3R)-3-hydroxytetradecanoyl]-D-glucosamine(1-) + an (3R)-3-hydroxymyristoyl-[acp] | intracellular | 2.3.1.191 | MetaCyc_GJU4_257_MONOMER | -
MNXR23879_i | H2O + a trans tetradec-2-enoyl-[acp] <=> an (3R)-3-hydroxymyristoyl-[acp] | intracellular | 4.2.1.59 | MetaCyc_GJU4_563_MONOMER or MetaCyc_GJU4_863_MONOMER | -
MNXR23878_i | H(+) + NADPH + a 3-oxo-myristoyl-[acp] <=> NADP(+) + an (3R)-3-hydroxymyristoyl-[acp] | intracellular | 1.1.1.100 | MetaCyc_GJU4_251_MONOMER or MetaCyc_GJU4_863_MONOMER | -
MNXR38095_i | UDP-N-acetyl-alpha-D-glucosamine(2-) + an (3R)-3-hydroxymyristoyl-[acp] <=> UDP-3-O-[(3R)-3-hydroxytetradecanoyl]-N-acetyl-alpha-D-glucosamine + holo-[acyl-carrier protein] | intracellular | 2.3.1.129 | MetaCyc_GJU4_562_MONOMER | -
MNXR37413_i | a 3-oxo-pimelyl-[acp] methyl ester + CO(2) + holo-[acyl-carrier protein] <=> a glutaryl-[acp] methyl ester + a malonyl-[acp] | intracellular | 2.3.1.41 | - | -
MNXR21508_i | H(+) + an enoylglutaryl-[acp] methyl ester + NADPH <=> a glutaryl-[acp] methyl ester + NADP(+) | intracellular | 1.3.1.10 | - | -
RXN-14014 | (4S)-4-hydroxy-2,3,4,5-tetrahydro-(2S)-dipicolinate + NADPH + H(+) <=> (S)-2,3,4,5-tetrahydrodipicolinate(2-) + NADP(+) + H2O | intracellular | - | MetaCyc_GJU4_385_MONOMER | -
MNXR62989_i | H(+) + NADPH + 3-oxo-docosapentaenoyl-CoA <=> NADP(+) + 3-hydroxy-docosapentaenoyl-CoA | intracellular | 1.1.1.100 | MetaCyc_GJU4_251_MONOMER | -
MNXR61944_i | H(+) + NADH(2-) + acetyl-CoA(4-) + NADPH + malonyl-CoA <=> CoA + CO(2) + acyl-CoA + NADP(+) + NAD(+) | intracellular | 2.3.1.86 | MetaCyc_GJU4_863_MONOMER | -
MNXR10704_i: Acyl-CoA hydrolase | H2O + acyl-CoA <=> H(+) + CoA + fatty acid anion | intracellular | 3.1.2.18, 3.1.2.19, 3.1.2.20 | MetaCyc_GJU4_566_MONOMER | -
MNXR14641_i: 2-oxo-acid carboxy-lyase (aldehyde-forming) | H(+) + a 2-oxocarboxylate <=> CO(2) + aldehyde | intracellular | 4.1.1.1 | MetaCyc_GJU4_89_MONOMER | -
MNXR62608_i | CO(2) + phosphoenolpyruvate + IDP <=> ITP(3-) + oxaloacetate | intracellular | 4.1.1.32 | MetaCyc_GJU4_751_MONOMER | -
MNXR37177_i | a quinone + (S)-malate <=> a quinol + oxaloacetate | intracellular | 1.1.5.4 | MetaCyc_GJU4_397_MONOMER | -
MNXR55423_i: R09094 | H(+) + formate <=> CO(2) + H2 | intracellular | - | - | -
MNXR61463_i | H(+) + 3-methyl-2-oxobutanoate + an [apo BCAA dehydrogenase E2 protein] N6-lipoyl-L-lysine <=> an [apo BCAA dehydrogenase E2 protein] N6-S-[2-methylpropanoyl]dihydrolipoyl-L-lysine + CO(2) | intracellular | 1.2.4.4 | MetaCyc_GJU4_360_MONOMER | -
MNXR19382_i | isobutyryl-CoA + an [apo BCAA dehydrogenase E2 protein] N6-dihydrolipoyl-L-lysine <=> an [apo BCAA dehydrogenase E2 protein] N6-S-[2-methylpropanoyl]dihydrolipoyl-L-lysine + CoA | intracellular | 2.3.1.168 | MetaCyc_GJU4_360_MONOMER | -
MNXR24112_i | H(+) + pyruvate + a [pyruvate dehydrogenase E2 protein] N6-lipoyl-L-lysine <=> CO(2) + a [pyruvate dehydrogenase E2 protein] N6-S-acetyldihydrolipoyl-L-lysine | intracellular | 1.2.4.1 | MetaCyc_GJU4_259_MONOMER or MetaCyc_GJU4_260_MONOMER or MetaCyc_GJU4_261_MONOMER | -
MNXR62612_i | Thiamine diphosphate + a [pyruvate dehydrogenase E2 protein] N6-S-acetyldihydrolipoyl-L-lysine <=> a [pyruvate dehydrogenase E2 protein] N6-lipoyl-L-lysine + 2-Hydroxyethyl-ThPP | intracellular | - | MetaCyc_GJU4_259_MONOMER or MetaCyc_GJU4_260_MONOMER or MetaCyc_GJU4_261_MONOMER | -
MNXR24110_i | H(+) + NADH(2-) + a [pyruvate dehydrogenase E2 protein] N6-lipoyl-L-lysine <=> a [pyruvate dehydrogenase E2 protein] N6-dihydrolipoyl-L-lysine + NAD(+) | intracellular | 1.8.1.4 | MetaCyc_GJU4_259_MONOMER or MetaCyc_GJU4_260_MONOMER or MetaCyc_GJU4_261_MONOMER or MetaCyc_GJU4_588_MONOMER | -
MNXR24111_i | CoA + a [pyruvate dehydrogenase E2 protein] N6-S-acetyldihydrolipoyl-L-lysine <=> a [pyruvate dehydrogenase E2 protein] N6-dihydrolipoyl-L-lysine + acetyl-CoA(4-) | intracellular | 2.3.1.12 | MetaCyc_GJU4_259_MONOMER or MetaCyc_GJU4_260_MONOMER or MetaCyc_GJU4_261_MONOMER | -
MNXR61851_i | CoA + acetoacetyl-CoA <=> 2 acetyl-CoA(4-) | intracellular | 2.3.1.9 | - | -
MNXR19386_i | CoA + CO(2) + an acetoacetyl-[acp] <=> acetyl-CoA(4-) + a malonyl-[acp] | intracellular | 2.3.1.180 | MetaCyc_GJU4_253_MONOMER or MetaCyc_GJU4_819_MONOMER | -
MNXR62388_i | a 3-oxo-glutaryl-[acp] methyl ester + CoA + CO(2) <=> a malonyl-[acp] + malonyl-CoA methyl ester | intracellular | 2.3.1.180 | - | -
MNXR62017_i | H(+) + holo-[acyl-carrier protein] + malonyl-CoA <=> CoA + a malonyl-[acp] | intracellular | 2.3.1.39 | MetaCyc_GJU4_252_MONOMER or MetaCyc_GJU4_863_MONOMER | -
MNXR47463_i | CO(2) + an acetoacetyl-[acp] + holo-[acyl-carrier protein] <=> acetyl-[acyl-carrier protein] + a malonyl-[acp] | intracellular | 2.3.1.41 | MetaCyc_GJU4_253_MONOMER or MetaCyc_GJU4_819_MONOMER or MetaCyc_GJU4_863_MONOMER | -
MNXR37884_i | CO(2) + a 3-oxo-myristoyl-[acp] + holo-[acyl-carrier protein] <=> a dodecanoyl-[acp] + a malonyl-[acp] | intracellular | 2.3.1.41 | MetaCyc_GJU4_863_MONOMER | -
MNXR36837_i | CO(2) + a 3-oxoacyl-[acp] + holo-[acyl-carrier protein] <=> a 2,3,4-saturated fatty acyl-[acp] + a malonyl-[acp] | intracellular | 2.3.1.41 | MetaCyc_GJU4_253_MONOMER or MetaCyc_GJU4_819_MONOMER or MetaCyc_GJU4_863_MONOMER | -
MNXR20331_i | H(+) + a trans-2-enoyl-[acyl-carrier protein] + NADPH <=> NADP(+) + a 2,3,4-saturated fatty acyl-[acp] | intracellular | 1.3.1.10 | MetaCyc_GJU4_863_MONOMER | -
MNXR63931_i | a 1,2-diacylglycerol-3-phosphate + holo-[acyl-carrier protein] <=> 1-acyl-sn-glycerol 3-phosphate + a 2,3,4-saturated fatty acyl-[acp] | intracellular | 2.3.1.51 | - | -
MNXR61130_i: acyl-ACP:sn-glycerol-3-phosphate 1-O-acyltransferase | sn-glycerol 3-phosphate(2-) + acyl-[acyl-carrier protein] <=> 1-acyl-sn-glycerol 3-phosphate + holo-[acyl-carrier protein] | intracellular | 2.3.1.15 | MetaCyc_GJU4_858_MONOMER | -
MNXR61131_i: acyl-ACP:1-acyl-sn-glycerol-3-phosphate 2-O-acyltransferase | a 1,2-diacylglycerol-3-phosphate + holo-[acyl-carrier protein] <=> 1-acyl-sn-glycerol 3-phosphate + acyl-[acyl-carrier protein] | intracellular | 2.3.1.51 | MetaCyc_GJU4_480_MONOMER or MetaCyc_GJU4_824_MONOMER | -
RXN-13835 | acyl-[acyl-carrier protein] + a reduced flavodoxin + dioxygen <=> a 7-hydroxy-long-chain acyl-[acp]: + an oxidized flavodoxin + H2O | intracellular | - | - | -
RXN-13991 | a 7,8-dihydroxy-long-chain acyl-[acp]: + dioxygen + a reduced flavodoxin <=> 7-oxoheptanoyl-[acyl-carrier-protein]: + an n-alkanal + 2 H2O + an oxidized flavodoxin | intracellular | - | - | -
RXN-13834 | acyl-[acyl-carrier protein] + 2 a reduced flavodoxin + 3 dioxygen <=> a pimelyl-[acp] + an n-alkanal + 2 an oxidized flavodoxin + 3 H2O + H(+) | intracellular | - | - | -
MNXR21513_i | H(+) + a pimelyl-[acp] + methanol <=> a pimelyl-[acp] methyl ester + H2O | intracellular | 3.1.1.85 | - | -
MNXR21512_i | H(+) + an enoylpimelyl-[acp] methyl ester + NADPH <=> a pimelyl-[acp] methyl ester + NADP(+) | intracellular | 1.3.1.10 | - | -
MNXR5632_i | H(+) + oxalatosuccinate(3-) + NADPH <=> D-threo-isocitrate(3-) + NADP(+) | intracellular | 1.1.1.-, 1.1.1.42 | - | -
MNXR444_i | H2O + cis-aconitate(3-) <=> D-threo-isocitrate(3-) | intracellular | 4.2.1.3 | - | -
MNXR3069_i | D-threo-isocitrate(3-) + NADP(+) <=> CO(2) + 2-oxoglutarate + NADPH | intracellular | 1.1.1.42 | - | -
MNXR19607_i | 2 H(+) + a [2-oxoglutarate dehydrogenase E2 protein] N6-lipoyl-L-lysine + 2-oxoglutarate <=> a [2-oxoglutarate dehydrogenase E2 protein] N6-S-succinyldihydrolipoyl-L-lysine + CO(2) | intracellular | 1.2.4.2 | MetaCyc_GJU4_57_MONOMER or MetaCyc_GJU4_89_MONOMER | -
MNXR63852_i | H(+) + a [2-oxoglutarate dehydrogenase E2 protein] N6-dihydrolipoyl-L-lysine + succinyl-CoA <=> CoA + a [2-oxoglutarate dehydrogenase E2 protein] N6-S-succinyldihydrolipoyl-L-lysine | intracellular | 2.3.1.61 | MetaCyc_GJU4_57_MONOMER | -
MNXR63795_i | H(+) + a decanoyl-[acp] + malonyl-CoA <=> CoA + CO(2) + a 3-oxo-dodecanoyl-[acp] | intracellular | 2.3.1.41 | MetaCyc_GJU4_863_MONOMER | -
MNXR23874_i | H(+) + NADPH + a 3-oxo-dodecanoyl-[acp] <=> a (R)-3-hydroxydodecanoyl-[acp] + NADP(+) | intracellular | 1.1.1.100 | MetaCyc_GJU4_251_MONOMER or MetaCyc_GJU4_863_MONOMER | -
MNXR23875_i | H2O + a trans dodec-2-enoyl-[acp] <=> a (R)-3-hydroxydodecanoyl-[acp] | intracellular | 4.2.1.59 | - | -
MNXR64079_i | H(+) + a cis,cis-delta17,29-3-oxo-C48:2-[acp] + NADPH <=> a cis,cis-delta17,29-3-hydroxyC48:2-[acp] + NADP(+) | intracellular | 1.1.1.100 | MetaCyc_GJU4_251_MONOMER | -
MNXR64035_i | H(+) + a cis-delta9-3-oxo-C28:1-[acp] + NADPH <=> a cis-delta9-3-hydroxyC28:1-[acp] + NADP(+) | intracellular | 1.1.1.100 | MetaCyc_GJU4_251_MONOMER | -
MNXR64021_i | H(+) + a cis-delta11-3-oxo-C30:1-[acp] + NADPH <=> a cis-delta11-3-hydroxyC30:1-[acp] + NADP(+) | intracellular | 1.1.1.100 | MetaCyc_GJU4_251_MONOMER | -
MNXR64043_i | H(+) + a cis-delta21-3-oxo-C40:1-[acp] + NADPH <=> a cis-delta21-3-hydroxyC40:1-[acp] + NADP(+) | intracellular | 1.1.1.100 | MetaCyc_GJU4_251_MONOMER | -
MNXR64012_i | H(+) + a cis-delta19-3-oxo-C38:1-[acp] + NADPH <=> a cis-delta19-3-hydroxyC38:1-[acp] + NADP(+) | intracellular | 1.1.1.100 | MetaCyc_GJU4_251_MONOMER | -
MNXR64031_i | H(+) + a cis,cis-delta13,25-3-oxo-C44:2-[acp] + NADPH <=> a cis,cis-delta13,25-3-hydroxyC44:2-[acp] + NADP(+) | intracellular | 1.1.1.100 | MetaCyc_GJU4_251_MONOMER | -
MNXR23892_i | H(+) + a 3-oxo-cis-vaccenoyl-[acp] + NADPH <=> a (R)-3-hydroxy-cis-vaccenoyl-[acp] + NADP(+) | intracellular | 1.1.1.100 | MetaCyc_GJU4_251_MONOMER | -
MNXR23893_i | a (R)-3-hydroxy-cis-vaccenoyl-[acp] <=> a cis-vaccen-2-enoyl-[acp] + H2O | intracellular | 4.2.1.59 | - | -
MNXR23894_i | H(+) + a cis-vaccen-2-enoyl-[acp] + NADPH <=> a cis-vaccenoyl-[acp] + NADP(+) | intracellular | - | - | -
MNXR37890_i | H(+) + cis-vaccenate + holo-[acyl-carrier protein] <=> a cis-vaccenoyl-[acp] + H2O | intracellular | 3.1.2.14 | - | -
MNXR20965_i | H(+) + a 3-oxo-cis-Δ7-tetradecenoyl-[acp] + NADPH <=> a 3R-hydroxy cis Δ7-tetradecenoyl-[acp] + NADP(+) | intracellular | 1.1.1.100 | MetaCyc_GJU4_251_MONOMER | -
MNXR20966_i | a 3R-hydroxy cis Δ7-tetradecenoyl-[acp] <=> a trans-Δ3-cis-Δ7-tetradecenoyl-[acp] + H2O | intracellular | 4.2.1.59 | - | -
MNXR20967_i | H(+) + a trans-Δ3-cis-Δ7-tetradecenoyl-[acp] + NADPH <=> a cis-Δ7-tetradecenoyl-[acp] + NADP(+) | intracellular | 1.3.1.10 | - | -
MNXR37316_i | a 3-oxo-cis-Δ9-hexadecenoyl-[acp] + CO(2) + holo-[acyl-carrier protein] <=> a cis-Δ7-tetradecenoyl-[acp] + a malonyl-[acp] | intracellular | 2.3.1.41 | - | -
MNXR37831_i | 3 H2O + isobutyryl-CoA + 2 a malonyl-[acp] <=> CoA + 4 dioxygen + 8-methylnonenoate + 2 holo-[acyl-carrier protein] | intracellular | - | MetaCyc_GJU4_863_MONOMER | -
MNXR38007_i | 1-palmitoyl-sn-glycerol 3-phosphate + a palmitoyl-[acp] <=> dipalmitoyl phosphatidate + holo-[acyl-carrier protein] | intracellular | 2.3.1.51 | - | -
MNXR37931_i | a cis-Δ3-decenoyl-[acp] + a malonyl-[acp] <=> a 3-oxo-cis-Δ5-dodecenoyl-[acp] + CO(2) + holo-[acyl-carrier protein] | intracellular | - | MetaCyc_GJU4_253_MONOMER or MetaCyc_GJU4_819_MONOMER | -
MNXR24130_i | H(+) + a 3-oxo-cis-Δ5-dodecenoyl-[acp] + NADPH <=> a 3R-hydroxy cis Δ5-dodecenoyl-[acp] + NADP(+) | intracellular | 1.1.1.100 | MetaCyc_GJU4_251_MONOMER | -
MNXR24131_i | a trans-Δ3-cis-Δ5-dodecenoyl-[acp] + H2O <=> a 3R-hydroxy cis Δ5-dodecenoyl-[acp] | intracellular | 4.2.1.59 | - | -
MNXR64085_i | H(+) + a cis,cis-delta11,29-3-oxo-C48:2-[acp] + NADPH <=> a cis,cis-delta11,29-3-hydroxy C48:2-[acp] + NADP(+) | intracellular | 1.1.1.100 | MetaCyc_GJU4_251_MONOMER | -
MNXR64074_i | H(+) + a cis,cis-delta21,39-3-oxo-C58:2-[acp] + NADPH <=> a cis,cis-delta21,39-3-hydroxyC58:2-[acp] + NADP(+) | intracellular | 1.1.1.100 | MetaCyc_GJU4_251_MONOMER | -
MNXR64040_i | H(+) + a cis,cis-delta7,19-3-oxo-C38:2-[acp] + NADPH <=> a cis,cis-delta7,19-3-hydroxyC38:2-[acp] + NADP(+) | intracellular | 1.1.1.100 | MetaCyc_GJU4_251_MONOMER | -
MNXR21510_i | H(+) + a 3-oxo-pimelyl-[acp] methyl ester + NADPH <=> a 3R-hydroxypimelyl-[acp] methyl ester + NADP(+) | intracellular | 1.1.1.100 | MetaCyc_GJU4_251_MONOMER | -
MNXR21511_i | a 3R-hydroxypimelyl-[acp] methyl ester <=> an enoylpimelyl-[acp] methyl ester + H2O | intracellular | 4.2.1.59 | - | -
MNXR64091_i | H(+) + a cis,cis-delta19,31-3-oxo-C50:2-[acp] + NADPH <=> a cis,cis-delta19,31-3-hydroxyC50:2-[acp] + NADP(+) | intracellular | 1.1.1.100 | MetaCyc_GJU4_251_MONOMER | -
MNXR24442_i | NADPH + a 3-oxo-behenoyl-[acp] <=> NADP(+) + a (R)-3-hydroxybehenoyl-[acp] | intracellular | 1.1.1.100 | MetaCyc_GJU4_251_MONOMER | -
MNXR24505_i | H2O + a trans-docos-2-enoyl-[acp] <=> a (R)-3-hydroxybehenoyl-[acp] | intracellular | 4.2.1.- | - | -
MNXR64024_i | H(+) + a cis,cis-delta5,23-3-oxo-C42:2-[acp] + NADPH <=> a cis,cis-delta5,23-3-hydroxyC42:2-[acp] + NADP(+) | intracellular | 1.1.1.100 | MetaCyc_GJU4_251_MONOMER | -
MNXR64017_i | H(+) + a cis,cis-delta15,33-3-oxo-C52:2-[acp] + NADPH <=> a cis,cis-delta15,33-3-hydroxy C52:2-[acp] + NADP(+) | intracellular | 1.1.1.100 | MetaCyc_GJU4_251_MONOMER | -
MNXR23932_i | H(+) + a 3-oxo-stearoyl-[acp] + NADPH <=> a (R)-3-hydroxystearoyl-[acp] + NADP(+) | intracellular | 1.1.1.100 | MetaCyc_GJU4_251_MONOMER | -
MNXR23933_i | a trans-octadec-2-enoyl-[acp] + H2O <=> a (R)-3-hydroxystearoyl-[acp] | intracellular | 4.2.1.59 | - | -
MNXR64080_i | H(+) + a cis-delta5-3-oxo-C24:1-[acp] + NADPH <=> a cis-delta5-3-hydroxyC24:1-[acp] + NADP(+) | intracellular | 1.1.1.100 | MetaCyc_GJU4_251_MONOMER | -
MNXR64056_i | H(+) + a cis,cis-delta7,25-3-oxo-C44:2-[acp] + NADPH <=> a cis,cis-delta7,25-3-hydroxyC44:2-[acp] + NADP(+) | intracellular | 1.1.1.100 | MetaCyc_GJU4_251_MONOMER | -
MNXR20969_i | H(+) + a 3-oxo-cis-Δ9-hexadecenoyl-[acp] + NADPH <=> a 3R-hydroxy cis Δ9-hexadecenoyl-[acp] + NADP(+) | intracellular | 1.1.1.100 | MetaCyc_GJU4_251_MONOMER | -
MNXR20970_i | a 3R-hydroxy cis Δ9-hexadecenoyl-[acp] <=> a trans-Δ3-cis-Δ9-hexadecenoyl-[acp] + H2O | intracellular | 4.2.1.59 | - | -
MNXR20971_i | H(+) + a trans-Δ3-cis-Δ9-hexadecenoyl-[acp] + NADPH <=> NADP(+) + a palmitoleoyl-[acp] | intracellular | 1.3.1.10 | - | -
MNXR37888_i | H2O + a palmitoleoyl-[acp] <=> H(+) + holo-[acyl-carrier protein] + palmitoleate | intracellular | 3.1.2.14 | - | -
MNXR37315_i | a 3-oxo-cis-Δ7-tetradecenoyl-[acp] + CO(2) + holo-[acyl-carrier protein] <=> a cis-Δ5-dodecenoyl-[acp] + a malonyl-[acp] | intracellular | 2.3.1.41 | - | -
MNXR24132_i | H(+) + a trans-Δ3-cis-Δ5-dodecenoyl-[acp] + NADPH <=> a cis-Δ5-dodecenoyl-[acp] + NADP(+) | intracellular | 1.3.1.10 | - | -
MNXR64086_i | H(+) + a cis-delta17-3-oxo-C36:1-[acp] + NADPH <=> a cis-delta17-3-hydroxyC36:1-[acp] + NADP(+) | intracellular | 1.1.1.100 | MetaCyc_GJU4_251_MONOMER | -
MNXR62733_i | H(+) + NADPH + 3-oxo-eicosatrienoyl-CoA <=> NADP(+) + 3-hydroxy-eicosatrienoyl-CoA | intracellular | 1.1.1.100 | MetaCyc_GJU4_251_MONOMER | -